Pantothenate and coa biosynthesis in Saccharomyces cerevisiae S288C
Subsystem of The Consensus Genome-Scale Metabolic Model of Yeast (hongzhonglu/digital_cell_course), a genome-scale metabolic model of Saccharomyces cerevisiae S288C. It holds 9 reactions and 10 genes.

reaction | equation | compartment | EC | gene rule | PMID
r_0019: 2-dehydropantoate 2-reductase | 2-dehydropantoate + H+ + NADPH => (R)-pantoate + NADP(+) | cytoplasm | 1.1.1.169 | PAN5 | -
r_0843: pantothenate synthase | (R)-pantoate + ATP + beta-alanine => (R)-pantothenate + AMP + diphosphate + H+ | cytoplasm | 6.3.2.1 | PAN6 | -
r_0842: pantothenate kinase | (R)-pantothenate + ATP => (R)-4'-phosphopantothenic acid + ADP + H+ | cytoplasm | 2.7.1.33 | CAB1 | -
r_0905: phosphopantothenate-cysteine ligase | (R)-4'-phosphopantothenic acid + CTP + L-cysteine => CMP + diphosphate + H+ + N-[(R)-4-phosphonopantothenoyl]-L-cysteine | cytoplasm | 6.3.2.5 | CAB2 | -
r_0906: phosphopantothenoylcysteine decarboxylase | H+ + N-[(R)-4-phosphonopantothenoyl]-L-cysteine => carbon dioxide + pantetheine 4'-phosphate | cytoplasm | 4.1.1.36 | CAB3 and SIS2 and VHS3 | -
r_0841: pantetheine-phosphate adenylyltransferase | ATP + H+ + pantetheine 4'-phosphate => 3'-dephospho-CoA + diphosphate | cytoplasm | 2.7.7.3 | CAB4 | 19266201
r_1736: dephospho-CoA kinase | 3'-dephospho-CoA + ATP => ADP + coenzyme A + H+ | cytoplasm | - | CAB5 | -
r_0063: 3-methyl-2-oxobutanoate hydroxymethyltransferase | 3-methyl-2-oxobutanoate + 5,10-methylenetetrahydrofolate + H2O => 2-dehydropantoate + THF | mitochondrion | 2.1.2.11 | ECM31 | -
r_1997: panthetheine-phosphate adenylyltransferase | ATP + H+ + pantetheine 4'-phosphate => 3'-dephospho-CoA + diphosphate | mitochondrion | - | - | -

Genes: PAN5, ECM31, CAB4, CAB1, PAN6, CAB2, CAB3, SIS2, VHS3, CAB5